Cardiolipin Biosynthesis CL(i-15:0/a-21:0/i-22:0/23:0) (PW580653)

Organism: Bos taurus
Category: Metabolic
Propagated by homology from PW377107

Summary
Cardiolipin (CL) is an important component of the inner mitochondrial membrane where it constitutes about 20% of the total lipid composition. It is essential for the optimal function of numerous enzymes that are involved in mitochondrial energy metabolism (Wikipedia). Cardiolipin biosynthesis occurs mainly in the mitochondria, but there also exists an alternative synthesis route for CDP-diacylglycerol that takes place in the endoplasmic reticulum. This second route may supplement this pathway. All membrane-localized enzymes are coloured dark green in the image. First, dihydroxyacetone phosphate (or glycerone phosphate) from glycolysis is used by the cytosolic enzyme glycerol-3-phosphate dehydrogenase [NAD(+)] to synthesize sn-glycerol 3-phosphate. Second, the mitochondrial outer membrane enzyme glycerol-3-phosphate acyltransferase esterifies an acyl-group to the sn-1 position of sn-glycerol 3-phosphate to form 1-acyl-sn-glycerol 3-phosphate (lysophosphatidic acid or LPA). Third, the enzyme 1-acyl-sn-glycerol-3-phosphate acyltransferase converts LPA into phosphatidic acid (PA or 1,2-diacyl-sn-glycerol 3-phosphate) by esterifying an acyl-group to the sn-2 position of the glycerol backbone. PA is then transferred to the inner mitochondrial membrane to continue cardiolipin synthesis. Fourth, magnesium-dependent phosphatidate cytidylyltransferase catalyzes the conversion of PA into CDP-diacylglycerol. Fifth, CDP-diacylglycerol--glycerol-3-phosphate 3-phosphatidyltransferase synthesizes phosphatidylglycerophosphate (PGP). Sixth, phosphatidylglycerophosphatase and protein-tyrosine phosphatase dephosphorylates PGP to form phosphatidylglycerol (PG). Last, cardiolipin synthase catalyzes the synthesis of cardiolipin by transferring a phosphatidyl group from a second CDP-diacylglycerol to PG. It requires a divalent metal cation cofactor.

Reactions among these elements
1. Dihydroxyacetone phosphate + NADH => Glycerol 3-phosphate + NAD; catalysed by Glycerol-3-phosphate dehydrogenase [NAD(+)], cytoplasmic (GPD1)
2. Isopentadecanoyl-CoA + Glycerol 3-phosphate => Coenzyme A + LysoPA(i-15:0/0:0); catalysed by Glycerol-3-phosphate acyltransferase

Proteins
Glycerol-3-phosphate dehydrogenase [NAD(+)], cytoplasmic (GPD1, Q5EA88); Glycerol-3-phosphate dehydrogenase [NAD(+)], cytoplasmic (GPD1, Q2HJE6); Phosphatidate cytidylyltransferase 2 (CDS2, A0JNC1); CDP-diacylglycerol--glycerol-3-phosphate 3-phosphatidyltransferase, mitochondrial (PGS1, Q2KJ28); Glycerol-3-phosphate acyltransferase; 1-Acyl-sn-glycerol-3-phosphate acyltransferase epsilon; Phosphatidylglycerophosphatase and protein-tyrosine phosphatase 1; Cardiolipin synthase

Genes in the diagram
GPAM, AGPAT4, PTPMT1, CRLS1

Metabolites
Anteisoheneicosanoyl-CoA; CDP-DG(i-15:0/a-21:0); Coenzyme A; Cytidine monophosphate; Cytidine triphosphate; Dihydroxyacetone phosphate; Glycerol 3-phosphate; Hydrogen Ion; Isopentadecanoyl-CoA; LysoPA(i-15:0/0:0); NAD; NADH; PG(16:0/16:0); Phosphate; Pyrophosphate; Water